KBase model GCF_000723165.1: Pentose phosphate pathway
Organism: Janthinobacterium agaricidamnosum NBRC 102515 = DSM 9628
17 reactions and 17 genes.
The model file names no subsystems; reactions are grouped by the subsystem or pathway that their identifiers have in BiGG, VMH, KEGG or MetaCyc, so a group may be only a fragment of its pathway.

1. ATP:D-ribose 5-phosphotransferase (rxn00772_c0), EC 2.7.1.15
   ATP + D-Ribose ⇌ ADP + H+ + ribose-5-phosphate  (cytosol)
   Genes: GJA_RS00525

2. D-ribose-5-phosphate aldose-ketose-isomerase (rxn00777_c0), EC 5.3.1.6
   ribose-5-phosphate ⇌ D-Ribulose5-phosphate  (cytosol)
   Genes: GJA_RS06080

3. D-Ribulose-5-phosphate 3-epimerase (rxn01116_c0), EC 5.1.3.1
   D-Ribulose5-phosphate ⇌ D-Xylulose5-phosphate  (cytosol)
   Genes: GJA_RS21790

4. Sedoheptulose-7-phosphate:D-glyceraldehyde-3-phosphate glycolaldehyde transferase (rxn01200_c0), EC 2.2.1.1
   Glyceraldehyde3-phosphate + Sedoheptulose7-phosphate ⇌ ribose-5-phosphate + D-Xylulose5-phosphate  (cytosol)
   Genes: GJA_RS20035

5. ATP:D-ribose-5-phosphate diphosphotransferase (rxn00770_c0), EC 2.7.6.1
   ATP + ribose-5-phosphate ⇌ AMP + H+ + PRPP  (cytosol)
   Genes: GJA_RS22680

6. D-Ribose 1,5-phosphomutase (rxn00778_c0), EC 5.4.2.2, 5.4.2.7
   Ribose 1-phosphate ⇌ ribose-5-phosphate  (cytosol)
   Genes: GJA_RS20495

7. ATP:2-dehydro-3-deoxy-D-gluconate 6-phosphotransferase (rxn01123_c0), EC 2.7.1.178, 2.7.1.45
   ATP + 2-keto-3-deoxygluconate ⇌ ADP + H+ + 2-Keto-3-deoxy-6-phosphogluconate  (cytosol)
   Genes: GJA_RS08395

8. 2-dehydro-3-deoxy-D-gluconate-6-phosphate D-glyceraldehyde-3-phosphate-lyase (rxn03884_c0), EC 4.1.2.-, 4.1.2.14
   2-Keto-3-deoxy-6-phosphogluconate ⇌ Pyruvate + Glyceraldehyde3-phosphate  (cytosol)
   Genes: GJA_RS06055

9. sedoheptulose-7-phosphate:D-glyceraldehyde-3-phosphate glyceronetransferase (rxn01333_c0), EC 2.2.1.2
   Glyceraldehyde3-phosphate + Sedoheptulose7-phosphate ⇌ D-fructose-6-phosphate + D-Erythrose4-phosphate  (cytosol)
   Genes: GJA_RS06020

10. 2-deoxy-D-ribose-5-phosphate acetaldehyde-lyase (D-glyceraldehyde-3-phosphate-forming) (rxn00784_c0), EC 4.1.2.4
   deoxyribose-5-phosphate ⇌ Acetaldehyde + Glyceraldehyde3-phosphate  (cytosol)
   Genes: GJA_RS20490

11. 2-Deoxy-D-ribose 1-phosphate 1,5-phosphomutase (rxn01986_c0), EC 5.4.2.7
   deoxyribose-1-phosphate ⇌ deoxyribose-5-phosphate  (cytosol)
   Genes: GJA_RS20495

12. Deoxyribokinase (rxn01987_c0), EC 2.7.1.15
   ADP + H+ + deoxyribose-5-phosphate ⇌ ATP + Thyminose  (cytosol)
   Genes: GJA_RS00525

13. beta-D-Glucose-6-phosphate:NADP+ 1-oxoreductase (rxn01975_c0), EC 1.1.1.49
   NADP + beta-D-Glucose 6-phosphate ⇌ NADPH + H+ + 6-phospho-D-glucono-1-5-lactone  (cytosol)
   Genes: GJA_RS06030

14. D-Glucono-1,5-lactone lactonohydrolase (rxn01107_c0), EC 3.1.1.17
   H2O + Gluconolactone → H+ + GLCN  (cytosol)
   Genes: GJA_RS06040

15. D-Gluconate:(acceptor) 2-oxidoreductase (rxn01279_c0), EC 1.1.99.3
   FAD + H+ + GLCN ⇌ 2-Dehydro-D-gluconate + FADH2  (cytosol)
   Genes: GJA_RS06920 or GJA_RS06915 or GJA_RS06925

16. ATP:D-Gluconate 6-phosphotransferase (rxn01275_c0), EC 2.7.1.12
   ATP + GLCN ⇌ ADP + H+ + 6-Phospho-D-gluconate  (cytosol)
   Genes: GJA_RS13500

17. 6-Phospho-D-gluconate hydro-lyase(2-dehydro-3-deoxy-6-phospho-D-gluconate-forming) (rxn01477_c0), EC 4.2.1.12
   6-Phospho-D-gluconate → H2O + 2-Keto-3-deoxy-6-phosphogluconate  (cytosol)
   Genes: GJA_RS06050